One subsystem of BiGGr 562_58215, a genome-scale metabolic model of Escherichia coli (genome 562.58215): 26 reactions and 21 genes.
The model file names no subsystems; reactions are grouped by the subsystem or pathway that their identifiers have in BiGG, VMH, KEGG or MetaCyc, so a group may be only a fragment of its pathway.

1. dihydroorotase, EC 3.5.2.3
   (S)-dihydroorotate + H2O <=> N-carbamoyl-L-aspartate(2-) + hydron  (cytosol)
   Genes: MILNIBAC_01131

2. orotidine-5'-phosphate decarboxylase, EC 4.1.1.23
   hydron + orotidine 5'-phosphate(3-) => CO2 + uridine 5'-monophosphate(2-)  (cytosol)
   Genes: MILNIBAC_00870

3. GMP reductase, EC 1.7.1.7
   guanosine 5'-monophosphate(2-) + 2 hydron + NADPH(4-) => IMP(2-) + NADP(3-) + ammonium  (cytosol)
   Genes: MILNIBAC_02037

4. IMP cyclohydrolase, EC 2.1.2.3, 3.5.4.10
   H2O + IMP(2-) <=> 5-formamido-1-(5-phospho-D-ribosyl)imidazole-4-carboxamide(2-)  (cytosol)
   Genes: MILNIBAC_02507

5. phosphoribosylaminoimidazolecarboxamide formyltransferase, EC 2.1.2.3
   (6R)-10-formyltetrahydrofolate(2-) + 5-amino-1-(5-phospho-D-ribosyl)imidazole-4-carboxamide(2-) <=> 5-formamido-1-(5-phospho-D-ribosyl)imidazole-4-carboxamide(2-) + (6S)-5,6,7,8-tetrahydrofolate(2-)  (cytosol)
   Genes: MILNIBAC_02507

6. phosphoribosylglycinamide formyltransferase, EC 2.1.2.2
   (6R)-10-formyltetrahydrofolate(2-) + N(1)-(5-phospho-beta-D-ribosyl)glycinamide(1-) <=> N(2)-formyl-N(1)-(5-phospho-beta-D-ribosyl)glycinamide(2-) + hydron + (6S)-5,6,7,8-tetrahydrofolate(2-)  (cytosol)
   Genes: MILNIBAC_04034

7. phosphoribosylformylglycinamidine synthase, EC 6.3.5.3
   ATP(4-) + N(2)-formyl-N(1)-(5-phospho-beta-D-ribosyl)glycinamide(2-) + L-glutamine + H2O => ADP(3-) + 2-formamido-N(1)-(5-O-phosphonato-beta-D-ribosyl)acetamidine + L-glutamate(1-) + hydron + phosphate  (cytosol)
   Genes: MILNIBAC_03976

8. phosphoribosylglycinamide synthase, EC 6.3.4.13
   ATP(4-) + glycine + 5-phospho-beta-D-ribosylaminium(1-) <=> ADP(3-) + N(1)-(5-phospho-beta-D-ribosyl)glycinamide(1-) + hydron + phosphate  (cytosol)
   Genes: MILNIBAC_02508

9. GAR transformylase-T, EC 2.1.2, 2.1.2.-
   ATP(4-) + formate + N(1)-(5-phospho-beta-D-ribosyl)glycinamide(1-) => ADP(3-) + N(2)-formyl-N(1)-(5-phospho-beta-D-ribosyl)glycinamide(2-) + hydron + phosphate  (cytosol)
   Genes: MILNIBAC_00287

10. IMP dehydrogenase, EC 1.1.1.205
   H2O + IMP(2-) + NAD(1-) => hydron + NADH(2-) + 5'-xanthylate(2-)  (cytosol)
   Genes: MILNIBAC_04025

11. GMP synthase, EC 6.3.5.2
   ATP(4-) + L-glutamine + H2O + 5'-xanthylate(2-) => adenosine 5'-monophosphate(2-) + L-glutamate(1-) + guanosine 5'-monophosphate(2-) + 2 hydron + diphosphate(3-)  (cytosol)
   Genes: MILNIBAC_04026

12. adenylsuccinate lyase, EC 4.3.2.2
   N(6)-(1,2-dicarboxylatoethyl)-AMP(4-) <=> adenosine 5'-monophosphate(2-) + fumarate(2-)  (cytosol)
   Genes: MILNIBAC_01062

13. adenylosuccinate lyase, EC 4.3.2.2
   SAICAR(4-) <=> 5-amino-1-(5-phospho-D-ribosyl)imidazole-4-carboxamide(2-) + fumarate(2-)  (cytosol)
   Genes: MILNIBAC_01062

14. Fumarate dependent DHORD, EC 1.3.98.1
   (S)-dihydroorotate + fumarate(2-) => orotate + succinate(2-)  (cytosol)

15. orotate phosphoribosyltransferase, EC 2.4.2.10
   orotidine 5'-phosphate(3-) + diphosphate(3-) <=> orotate + 5-O-phosphonato-alpha-D-ribofuranosyl diphosphate(5-)  (cytosol)
   Genes: MILNIBAC_02899

16. glutamine phosphoribosyldiphosphate amidotransferase, EC 2.4.2.14
   L-glutamine + H2O + 5-O-phosphonato-alpha-D-ribofuranosyl diphosphate(5-) => L-glutamate(1-) + diphosphate(3-) + 5-phospho-beta-D-ribosylaminium(1-)  (cytosol)
   Genes: MILNIBAC_04202

17. GMP synthase, EC 6.3.5.2
   ATP(4-) + ammonium + 5'-xanthylate(2-) => adenosine 5'-monophosphate(2-) + guanosine 5'-monophosphate(2-) + 2 hydron + diphosphate(3-)  (cytosol)
   Genes: MILNIBAC_04026

18. adenylosuccinate synthase, EC 6.3.4.4
   L-aspartate(1-) + GTP(4-) + IMP(2-) => N(6)-(1,2-dicarboxylatoethyl)-AMP(4-) + GDP(3-) + 2 hydron + phosphate  (cytosol)
   Genes: MILNIBAC_02331

19. dihydroorotic acid (menaquinone-8)
   (S)-dihydroorotate + menaquinone-8 => menaquinol-8 + orotate  (cytosol)
   Genes: MILNIBAC_01244

20. phosphoribosylaminoimidazole carboxylase (mutase rxn), EC 5.4.99.18
   5-amino-1-(5-phosphonato-D-ribosyl)imidazole-4-carboxylate <=> 5-carboxylatoamino-1-(5-O-phosphonato-D-ribosyl)imidazole(3-)  (cytosol)
   Genes: MILNIBAC_01647

21. dihydoorotic acid dehydrogenase (quinone8)
   (S)-dihydroorotate + ubiquinone-8 => orotate + ubiquinol-8  (cytosol)
   Genes: MILNIBAC_01244

22. CTP synthase (glutamine), EC 6.3.4.2
   ATP(4-) + L-glutamine + H2O + UTP(4-) => ADP(3-) + CTP(4-) + L-glutamate(1-) + 2 hydron + phosphate  (cytosol)
   Genes: MILNIBAC_03776

23. phosphoribosylaminoimidazolesuccinocarboxamide synthase, EC 6.3.2.6
   5-amino-1-(5-phosphonato-D-ribosyl)imidazole-4-carboxylate + L-aspartate(1-) + ATP(4-) => SAICAR(4-) + ADP(3-) + hydron + phosphate  (cytosol)
   Genes: MILNIBAC_04061

24. yUMP synthetase
   D-ribofuranose 5-phosphate(2-) + uracil <=> H2O + pseudouridine 5'-phosphate(2-)  (cytosol)
   Genes: MILNIBAC_04336

25. pseudouridine kinase
   ATP(4-) + pseudouridine => ADP(3-) + hydron + pseudouridine 5'-phosphate(2-)  (cytosol)
   Genes: MILNIBAC_04335

26. Purine Nucleoside Phorphoramidase
   N(epsilon)-(5'-guanylyl)-N(alpha)-acetyl-L-lysine methyl ester(1-) + H2O => guanosine 5'-monophosphate(2-) + N(alpha)-acetyl-L-lysine methyl ester(1+)  (cytosol)
   Genes: MILNIBAC_01091

Subsystem: Purine and Pyrimidine Biosynthesis